Pathway: Two-component system - Pseudomonas aeruginosa PA1
KEGG pathway paep02020
Organism: Pseudomonas aeruginosa PA1 (Prokaryotes > Bacteria > other Gammaproteobacteria > Pseudomonas)
Projected from a reference pathway through KEGG orthologs, so not all of it need apply to this organism.
Class: Environmental Information Processing > Signal transduction

## Interactions and regulation (reference wiring, genes placed by orthology)
- Key: -> activation, -| inhibition, => induced expression, =| repressed expression, --- binding, -+- dissociation, ..> indirect effect, -/- lost interaction, ... state change.
- Orthophosphate is linked to PA1S_28960 [phoR] (relation type not given)
- PA1S_28960 [phoR] -> PA1S_28955 [phoB] (phosphorylation)
- PA1S_28955 [phoB] => PA1S_08875 [ALP]
- Nitrate/Nitrite is linked to PA1S_05450 [narX] (relation type not given)
- PA1S_05450 [narX] -> PA1S_05445 [narL]/PA1S_13740 [narL] (phosphorylation)
- PA1S_05445 [narL]/PA1S_13740 [narL] => narZ; narH; PA1S_05475 [narJ]; PA1S_05480 [narI]
- Magnesium cation is linked to PA1S_20000 [phoQ] (relation type not given)
- PA1S_20000 [phoQ] -> PA1S_20005 [phoP] (phosphorylation)
- PA1S_20005 [phoP] => PA1S_00980 [phoN]
- Polymyxin B is linked to PA1S_20000 [phoQ] (relation type not given)
- Potassium cation is linked to PA1S_28140 [envZ] (relation type not given)
- PA1S_28140 [envZ] -> PA1S_28145 [ompR] (phosphorylation)
- PA1S_20110 [rstB] -> PA1S_20115 [rstA] (phosphorylation)
- PA1S_02345 [creC] -> PA1S_02340 [creB] (phosphorylation)
- PA1S_09355 [cpxR] => PA1S_22825 [degP]
- PA1S_21915 [csrA] => PA1S_21780 [barA]
- PA1S_21780 [barA] -> PA1S_12680 [uvrY] (phosphorylation)
- Copper is linked to PA1S_11420 [cusS]/PA1S_13025 [cusS]/PA1S_26530 [cusS] (relation type not given)
- PA1S_11420 [cusS]/PA1S_13025 [cusS]/PA1S_26530 [cusS] -> PA1S_11425 [cusR]/PA1S_13030 [cusR]/PA1S_26525 [cusR] (phosphorylation)
- PA1S_05100 [evgS]/PA1S_12700 [evgS] -> PA1S_00175 [evgA]/PA1S_05090 [evgA]/PA1S_10160 [evgA] (phosphorylation)
- L-Noradrenaline/L-Adrenaline -> PA1S_13240 [qseC]/PA1S_25895 [qseC]/PA1S_25955 [qseC]
- PA1S_13240 [qseC]/PA1S_25895 [qseC]/PA1S_25955 [qseC] -> PA1S_13245 [qseB]/PA1S_25890 [qseB]/PA1S_25950 [qseB] (phosphorylation)
- PA1S_13245 [qseB]/PA1S_25890 [qseB]/PA1S_25950 [qseB] => PA1S_20440 [fliC]; fliA; motC/PA1S_26880 [motA]
- Potassium cation -> PA1S_17835 [kdpD]
- PA1S_17835 [kdpD] -> PA1S_17830 [kdpE] (phosphorylation)
- PA1S_17830 [kdpE] => PA1S_17850 [kdpA]; PA1S_17845 [kdpB]; PA1S_17840 [kdpC]; PA1S_17855 [kdpF]
- PA1S_22875 [tctE] -> PA1S_22880 [tctD] (phosphorylation)
- PA1S_22880 [tctD] => PA1S_14695 [tctA]/PA1S_22900 [tctA]; PA1S_14690 [tctB]/PA1S_22895 [tctB]; PA1S_14685 [tctC]/PA1S_22890 [tctC]
- PA1S_23350 [pprA] -> PA1S_23365 [pprB] (phosphorylation)
- PA1S_23365 [pprB] => PA1S_25195 [cupE] group (PA1S_25195 [cupE], PA1S_25200 [cupE], PA1S_25205 [cupE], PA1S_25220 [cupE], PA1S_25210 [fimC], PA1S_04410 [fimD], PA1S_15055 [fimD], PA1S_21000 [fimD], PA1S_25215 [fimD]); PA1S_23415 [flp]; PA1S_23410 [cpaB] group (PA1S_23410 [cpaB], PA1S_23405 [cpaC], PA1S_23400 [cpaE], PA1S_23395 [cpaF], PA1S_23390 [tadB], PA1S_23385 [tadC], PA1S_23380 [tadD], PA1S_23370 [tadG])
- Nitrogen is linked to PA1S_27740 [glnL] (relation type not given)
- PA1S_27740 [glnL] -> glnG (phosphorylation)
- glnG => glnA group (glnA, PA1S_01485 [glnA], PA1S_01495 [glnA], PA1S_08565 [glnA], PA1S_15485 [glnA], PA1S_18190 [glnA], PA1S_29730 [glnA], PA1S_29800 [glnA])
- Succinate/(S)-Malate/L-Aspartate is linked to PA1S_27965 [dctB]/PA1S_29750 [dctB] (relation type not given)
- PA1S_27965 [dctB]/PA1S_29750 [dctB] -> PA1S_27970 [dctD]/PA1S_29745 [dctD] (phosphorylation)
- PA1S_27970 [dctD]/PA1S_29745 [dctD] => PA1S_00635 [dctA]/PA1S_19985 [dctA]
- PA1S_24655 [pilS] -> the complex of PA1S_24660 [pilR] + PA1S_24210 [rpoN] (phosphorylation)
- the complex of PA1S_24660 [pilR] + PA1S_24210 [rpoN] => PA1S_24530 [pilA]
- PA1S_29610 [kinB] -> PA1S_29605 [algB] (phosphorylation)
- PA1S_29605 [algB] => PA1S_07720 [algD]
- L-Noradrenaline/L-Adrenaline is linked to PA1S_13240 [qseC]/PA1S_25895 [qseC]/PA1S_25955 [qseC] (relation type not given)
- the complex of PA1S_02085 [pilJ] + PA1S_02095 [chpA] + PA1S_02080 [pilI] -> PA1S_02070 [pilG]; PA1S_02075 [pilH] (phosphorylation)
- the complex of PA1S_00930 [cheA]/PA1S_18740 [cheA] + PA1S_00920 [mcp] group (PA1S_00920 [mcp], PA1S_00940 [mcp], PA1S_10810 [mcp], PA1S_12335 [mcp], PA1S_12345 [mcp], PA1S_12755 [mcp], PA1S_12825 [mcp], PA1S_16280 [mcp], PA1S_17780 [mcp], PA1S_17975 [mcp], PA1S_19660 [mcp], PA1S_23335 [mcp], PA1S_23420 [mcp], PA1S_23430 [mcp], PA1S_23435 [mcp], PA1S_24500 [mcp], PA1S_25110 [mcp], PA1S_26325 [mcp], PA1S_26675 [mcp], PA1S_27480 [mcp]) + PA1S_00925 [cheW]/PA1S_18710 [cheW]/PA1S_18715 [cheW] -> PA1S_00935 [cheY]/PA1S_18750 [cheY]; PA1S_00905 [cheB]/PA1S_18735 [cheB]; PA1S_08600 [cheV] (phosphorylation)
- PA1S_00905 [cheB]/PA1S_18735 [cheB] -| PA1S_00920 [mcp] group (demethylation)
- PA1S_00915 [cheR]/PA1S_08605 [cheR] -> PA1S_00920 [mcp] group (methylation)
- Colistin (INN)/Polymyxin B (INN) is linked to PA1S_16975 [parS] (relation type not given)
- PA1S_16975 [parS] -> PA1S_16970 [parR] (phosphorylation)
- PA1S_16970 [parR] =| PA1S_00975 [oprD]/PA1S_12085 [oprD]/PA1S_21620 [oprD]
- PA1S_16970 [parR] => PA1S_15595 [mexX]; PA1S_15600 [mexY]
- the complex of PA1S_06555 [wspA] + PA1S_06560 [wspB]/PA1S_06570 [wspD] + PA1S_06575 [wspE] -> PA1S_06585 [wspR]; PA1S_06580 [wspF] (phosphorylation)
- PA1S_06580 [wspF] -| PA1S_06555 [wspA] (demethylation)
- PA1S_06585 [wspR] is linked to 3',5'-Cyclic diGMP (relation type not given)
- PA1S_02095 [chpA] -> PA1S_02100 [chpB] (phosphorylation)
- PA1S_02100 [chpB] -| PA1S_02085 [pilJ] (demethylation)
- PA1S_02090 [pilK] -> PA1S_02085 [pilJ] (methylation)
- Fe-enterobactin is linked to PA1S_12150 [pfeS]/PA1S_21770 [pfeS] (relation type not given)
- PA1S_12150 [pfeS]/PA1S_21770 [pfeS] -> PA1S_12155 [pfeR]/PA1S_21775 [pfeR] (phosphorylation)
- PA1S_12155 [pfeR]/PA1S_21775 [pfeR] => PA1S_12145 [fepA]/PA1S_21765 [fepA]
- PA1S_06565 [wspC] -> PA1S_06555 [wspA] (methylation)
- PA1S_28460 [algZ] -> PA1S_28455 [algR] (phosphorylation)
- PA1S_28455 [algR] => PA1S_07720 [algD]
- PA1S_20410 [flrA] => PA1S_20405 [flrB]
- PA1S_20405 [flrB] -> PA1S_20400 [flrC] (phosphorylation)
- PA1S_24210 [rpoN] => PA1S_20405 [flrB]
- PA1S_24210 [rpoN] => PA1S_19225 [aauS]
- PA1S_19225 [aauS] -> PA1S_19230 [aauR] (phosphorylation)
- PA1S_19230 [aauR] => PA1S_19220 [aspQ]; PA1S_19210 [gltL]; PA1S_19205 [gltK]; PA1S_19200 [gltJ]; PA1S_19195 [gltI]
- L-Glutamate is linked to PA1S_19225 [aauS] (relation type not given)
- PA1S_24370 [regB] -> PA1S_24365 [regA] (phosphorylation)
- PA1S_24365 [regA] => PA1S_02615 [CYC]; PA1S_24055 [UQCRFS1]; PA1S_24050 [CYTB]; PA1S_24045 [CYC1]; PA1S_04155 [ccoN] group (PA1S_04155 [ccoN], PA1S_16670 [ccoN], PA1S_18230 [ccoN], PA1S_18250 [ccoN]); PA1S_18235 [ccoO]/PA1S_18255 [ccoO]; PA1S_18240 [ccoQ]/PA1S_18260 [ccoQ]; PA1S_18245 [ccoP]/PA1S_18265 [ccoP]; PA1S_05180 [cydA]; PA1S_05185 [cydB]
- PA1S_11295 [sagS] -> PA1S_08620 [hptB] (phosphorylation)
- PA1S_08620 [hptB] -> PA1S_08615 [hsbR] (phosphorylation)
- PA1S_08615 [hsbR] -| PA1S_08610 [hsbA] (phosphorylation)
- PA1S_08610 [hsbA] -| PA1S_08590 [flgM]
- PA1S_08590 [flgM] -| fliA
- PA1S_17960 [two-component system, sensor histidine kinase] -> PA1S_08620 [hptB] (phosphorylation)
- PA1S_15815 [two-component system, sensor histidine kinase] -> PA1S_08620 [hptB] (phosphorylation)

## Genes
- PA1S_28960: histidine kinase [K07636; EC 2.7.13.3]
- PA1S_28955: phosphate regulon transcriptional regulatory protein PhoB [K07657]
- PA1S_08875: alkaline phosphatase [K01077; EC 3.1.3.1]
- PA1S_05280: alkaline phosphatase [K01113; EC 3.1.3.1]
- PA1S_12900: hypothetical protein [K02040]
- PA1S_29000: phosphate-binding protein [K02040]
- PA1S_20000: histidine kinase [K07637; EC 2.7.13.3]
- PA1S_20005: transcriptional regulator [K07660]
- PA1S_00980: acid phosphatase [K09474; EC 3.1.3.2]
- PA1S_28140: ATPase [K07638; EC 2.7.13.3]
- PA1S_28145: chemotaxis protein CheY [K07659]
- PA1S_09355: chemotaxis protein CheY [K07662]
- PA1S_20110: histidine kinase [K07639; EC 2.7.13.3]
- PA1S_20115: chemotaxis protein CheY [K07661]
- PA1S_22825: serine peptidase [K04771; EC 3.4.21.107]
- PA1S_02345: histidine kinase [K07641; EC 2.7.13.3]
- PA1S_02340: transcriptional regulator [K07663]
- PA1S_13000: secretion protein HlyD [K07799]
- PA1S_13005: multidrug transporter [K07788]
- PA1S_07660: UDP-4-amino-4-deoxy-L-arabinose-oxoglutarate aminotransferase [K07806; EC 2.6.1.87]
- PA1S_11420: ATPase [K07644; EC 2.7.13.3]
- PA1S_13025: ATPase [K07644; EC 2.7.13.3]
- PA1S_26530: histidine kinase [K07644; EC 2.7.13.3]
- PA1S_11425: transcriptional regulator [K07665]
- PA1S_13030: transcriptional regulator [K07665]
- PA1S_26525: transcriptional regulator [K07665]
- PA1S_13240: histidine kinase [K07645; EC 2.7.13.3]
- PA1S_25895: ATPase [K07645; EC 2.7.13.3]
- PA1S_25955: ATPase [K07645; EC 2.7.13.3]
- PA1S_13245: transcriptional regulator [K07666]
- PA1S_25890: regulator [K07666]
- PA1S_25950: regulator [K07666]
- PA1S_20440: flagellin [K02406]
- fliA (PA1S_18755): flagellar biosynthesis sigma factor [K02405]
- motC (PA1S_18730): flagellar motor protein [K02556]
- PA1S_26880: flagellar motor protein MotA [K02556]
- PA1S_17835: histidine kinase [K07646; EC 2.7.13.3]
- PA1S_17830: transcriptional regulator [K07667]
- PA1S_17850: ATPase [K01546]
- PA1S_17845: potassium-transporting ATPase subunit B [K01547; EC 7.2.2.6]
- PA1S_17840: ATPase [K01548]
- PA1S_17855: potassium transporter TrkH [K01545]
- PA1S_22875: histidine kinase [K07649; EC 2.7.13.3]
- PA1S_22880: transcriptional regulator [K07774]
- PA1S_14695: tricarboxylate transporter [K07793]
- PA1S_22900: tripartite tricarboxylate transporter TctA [K07793]
- PA1S_14690: tripartite tricarboxylate transporter TctB [K07794]
- PA1S_22895: hypothetical protein [K07794]
- PA1S_14685: tricarboxylate transporter [K07795]
- PA1S_22890: tricarboxylic transporter [K07795]
- PA1S_00600: cytochrome B [K02259; EC 1.17.99.9]
- PA1S_00005: chromosomal replication initiation protein [K02313]
- PA1S_21825: hypothetical protein [K14205; EC 2.3.2.3]
- PA1S_16975: ATPase [K18072; EC 2.7.13.3]
- PA1S_16970: transcriptional regulator [K18073]
- PA1S_00975: porin [K18093; EC 3.4.21.-]
- PA1S_12085: hypothetical protein [K18093; EC 3.4.21.-]
- PA1S_21620: porin [K18093; EC 3.4.21.-]
- PA1S_15595: multidrug transporter [K18094]
- PA1S_15600: multidrug transporter [K18095]
- PA1S_06150: D-alanyl-D-alanine dipeptidase [K08641; EC 3.4.13.22]
- PA1S_22915: vancomycin resistance protein [K18346]
- PA1S_12150: histidine kinase [K19609; EC 2.7.13.3]
- PA1S_21770: histidine kinase [K19609; EC 2.7.13.3]
- PA1S_12155: transcriptional activator protein PfeR [K19610]
- PA1S_21775: transcriptional regulator [K19610]
- PA1S_12145: outer membrane receptor protein [K19611]
- PA1S_21765: outer membrane receptor protein [K19611]
- PA1S_07960: malate dehydrogenase [K00027; EC 1.1.1.38]
- PA1S_28460: alginate O-acetyltransferase [K08082; EC 2.7.13.3]
- PA1S_28455: chemotaxis protein CheY [K08083]
- PA1S_07720: GDP-mannose dehydrogenase [K00066; EC 1.1.1.132]
- PA1S_05450: ATPase [K07673; EC 2.7.13.3]
- PA1S_05445: transcriptional regulator [K07684]
- PA1S_13740: transcriptional regulator [K07684]
- narZ (PA1S_05465): nitrate reductase [K00370; EC 1.7.5.1, 1.7.99.-]
- narH (PA1S_05470): nitrate reductase [K00371; EC 1.7.5.1, 1.7.99.-]
- PA1S_05480: nitrate reductase [K00374; EC 1.7.5.1, 1.7.99.-]
- PA1S_05475: nitrate reductase [K00373]
- PA1S_15800: multidrug MFS transporter [K07675; EC 2.7.13.3]
- PA1S_04430: LuxR family transcriptional regulator [K07687]
- PA1S_06525: LuxR family transcriptional regulator [K07687]
- PA1S_10915: LuxR family transcriptional regulator [K07687]
- PA1S_21780: chemotaxis protein CheY [K07678; EC 2.7.13.3]
- PA1S_12680: chemotaxis protein CheY [K07689]
- PA1S_21915: carbon storage regulator [K03563]
- PA1S_05100: chemotaxis protein CheY [K07679; EC 2.7.13.3]
- PA1S_12700: chemotaxis protein CheY [K07679; EC 2.7.13.3]
- PA1S_00175: LuxR family transcriptional regulator [K07690]
- PA1S_05090: LuxR family transcriptional regulator [K07690]
- PA1S_10160: LuxR family transcriptional regulator [K07690]
- PA1S_23350: ATPase [K27076; EC 2.7.13.3]
- PA1S_23365: LuxR family transcriptional regulator [K27077]
- PA1S_25195: spore coat protein U [K27078]
- PA1S_25200: spore coat protein U [K27078]
- PA1S_25205: spore coat protein U [K27078]
- PA1S_25220: spore coat protein U [K27078]
- PA1S_25210: molecular chaperone [K07346]
- PA1S_04410: usher protein [K07347]
- PA1S_15055: fimbrial protein [K07347]
- PA1S_21000: usher CupC3 [K07347]
- PA1S_25215: fimbrial assembly protein [K07347]
- PA1S_23415: pilus assembly protein [K02651]
- PA1S_23410: pilus assembly protein CpaB [K02279]
- PA1S_23405: secretin [K02280]
- PA1S_23400: pilus assembly protein [K02282]
- PA1S_23395: ATPase [K02283; EC 7.4.2.8]
- PA1S_23390: type II secretion system protein F [K12510]
- PA1S_23385: TadC [K12511]
- PA1S_23380: hypothetical protein [K27079]
- PA1S_23370: protein TadG [K27080]
- glnD (PA1S_07120): protein-PII uridylyltransferase [K00990; EC 2.7.7.59]
- PA1S_27740: histidine kinase [K07708; EC 2.7.13.3]
- glnG (PA1S_27745): nitrogen regulation protein NR(I) [K07712]
- PA1S_01485: gamma-glutamylputrescine synthetase [K01915; EC 6.3.1.2]
- PA1S_01495: glutamine synthetase [K01915; EC 6.3.1.2]
- PA1S_08565: glutamate--ammonia ligase [K01915; EC 6.3.1.2]
- PA1S_15485: gamma-glutamylputrescine synthetase [K01915; EC 6.3.1.2]
- PA1S_18190: glutamine synthetase [K01915; EC 6.3.1.2]
- glnA (PA1S_27715): glutamine synthetase [K01915; EC 6.3.1.2]
- PA1S_29730: glutamine synthetase [K01915; EC 6.3.1.2]
- PA1S_29800: glutamine synthetase [K01915; EC 6.3.1.2]
- PA1S_25630: Fis family transcriptional regulator [K07713]
- PA1S_15685: Short chain fatty acid transporter [K02106]
- PA1S_05205: acetyl-CoA acetyltransferase [K00626; EC 2.3.1.9]
- PA1S_12870: acetyl-CoA acetyltransferase [K00626; EC 2.3.1.9]
- PA1S_15690: acetyl-CoA acetyltransferase [K00626; EC 2.3.1.9]
- PA1S_17325: acetyl-CoA acetyltransferase [K00626; EC 2.3.1.9]
- PA1S_26000: acetyl-CoA acetyltransferase [K00626; EC 2.3.1.9]
- PA1S_27965: ATPase [K10125; EC 2.7.13.3]
- PA1S_29750: cytochrome C biogenesis protein CcmE [K10125; EC 2.7.13.3]
- PA1S_27970: Fis family transcriptional regulator [K10126]
- PA1S_29745: C4-dicarboxylate ABC transporter [K10126]
- PA1S_00635: C4-dicarboxylate ABC transporter [K11103]
- PA1S_19985: C4-dicarboxylate transporter [K11103]
- PA1S_24655: histidine kinase [K02668; EC 2.7.13.3]
- PA1S_24660: transcriptional regulator [K02667]
- PA1S_24210: RNA polymerase sigma-54 factor [K03092]
- PA1S_24530: fimbrial protein [K02650]
- PA1S_29610: histidine kinase [K11383; EC 2.7.13.3]
- PA1S_29605: chemotaxis protein CheY [K11384]
- PA1S_00915: chemotaxis protein CheR [K00575; EC 2.1.1.80]
- PA1S_08605: chemotaxis protein [K00575; EC 2.1.1.80]
- PA1S_00920: chemotaxis protein [K03406]
- PA1S_00940: chemotaxis transducer [K03406]
- PA1S_10810: chemotaxis protein [K03406]
- PA1S_12335: chemotaxis protein [K03406]
- PA1S_12345: chemotaxis protein [K03406]
- PA1S_12755: chemotaxis protein [K03406]
- PA1S_12825: chemotaxis protein [K03406]
- PA1S_16280: chemotaxis protein [K03406]
- PA1S_17780: chemotaxis protein [K03406]
- PA1S_17975: chemotaxis protein [K03406]
- PA1S_19660: chemotaxis protein [K03406]
- PA1S_23335: chemotaxis protein [K03406]
- PA1S_23420: chemotaxis protein [K03406]
- PA1S_23430: chemotaxis protein [K03406]
- PA1S_23435: chemotaxis protein [K03406]
- PA1S_24500: chemotaxis protein [K03406]
- PA1S_25110: chemotaxis protein [K03406]
- PA1S_26325: chemotaxis protein [K03406]
- PA1S_26675: chemotaxis protein [K03406]
- PA1S_27480: chemotaxis protein [K03406]
- PA1S_00925: chemotaxis protein CheW [K03408]
- PA1S_18710: chemotaxis protein CheW [K03408]
- PA1S_18715: chemotaxis protein CheW [K03408]
- PA1S_00930: chemotaxis protein CheA [K03407; EC 2.7.13.3]
- PA1S_18740: chemotaxis protein CheA [K03407; EC 2.7.13.3]
- PA1S_00935: Fis family transcriptional regulator [K03413]
- PA1S_18750: histidine kinase [K03413]
- PA1S_00905: chemotaxis protein [K03412; EC 3.1.1.61, 3.5.1.44]
- PA1S_18735: chemotaxis protein CheY [K03412; EC 3.1.1.61, 3.5.1.44]
- PA1S_08600: chemotaxis protein CheW [K03415]
- PA1S_02090: methyltransferase [K02661]
- PA1S_02085: chemotaxis protein [K02660]
- PA1S_02080: protein PilI [K02659]
- PA1S_02095: chemotaxis protein CheA [K06596]
- PA1S_02070: pilus assembly protein PilG [K02657]
- PA1S_02075: chemotaxis protein CheY [K02658]
- PA1S_02100: chemotaxis protein CheB [K06597]
- PA1S_02105: chemotaxis protein [K06598]
- PA1S_06565: chemotaxis protein CheR [K13486]
- PA1S_06555: chemotaxis protein [K13487]
- PA1S_06560: chemotaxis protein CheW [K13488]
- PA1S_06570: chemotaxis protein CheW [K13489]
- PA1S_06575: chemotaxis protein CheA [K13490]
- PA1S_06580: chemotaxis protein [K13491; EC 3.1.1.61]
- PA1S_06585: diguanylate cyclase [K11444; EC 2.7.7.65]
- PA1S_06170: TRAP transporter [K11688]
- PA1S_22020: C4-dicarboxylate ABC transporter [K11688]
- PA1S_25020: C4-dicarboxylate ABC transporter [K11688]
- PA1S_27975: C4-dicarboxylate ABC transporter [K11688]
- PA1S_06160: TRAP transporter [K11689]
- PA1S_22015: C4-dicarboxylate ABC transporter [K11689]
- PA1S_27980: C4-dicarboxylate ABC transporter [K11689]
- PA1S_06155: C4-dicarboxylate ABC transporter permease [K11690]
- PA1S_22010: C4-dicarboxylate ABC transporter permease [K11690]
- PA1S_27985: C4-dicarboxylate ABC transporter permease [K11690]
- PA1S_20410: AAA family ATPase [K10941]
- PA1S_20405: histidine kinase [K10942; EC 2.7.13.3]
- PA1S_20400: Fis family transcriptional regulator [K10943]
- PA1S_19225: histidine kinase [K17060; EC 2.7.13.3]
- PA1S_19230: Fis family transcriptional regulator [K17061]
- PA1S_19210: amino acid ABC transporter ATP-binding protein [K10004; EC 7.4.2.1]
- PA1S_19205: amino acid ABC transporter permease [K10002]
- PA1S_19200: amino acid ABC transporter permease [K10003]
- PA1S_19195: ABC transporter [K10001]
- PA1S_19220: glutaminase [K05597; EC 3.5.1.38]
- PA1S_01380: Crp/Fnr family transcriptional regulator [K10914]
- PA1S_03290: cyclic AMP receptor protein [K10914]
- PA1S_11380: transcriptional regulator [K10914]
- PA1S_17825: glutaminase [K01425; EC 3.5.1.2]
- PA1S_24370: histidine kinase [K15011; EC 2.7.13.3]
- PA1S_24365: chemotaxis protein CheY [K15012]
- PA1S_24055: ubiquinol-cytochrome c reductase iron-sulfur subunit [K00411; EC 7.1.1.8]
- PA1S_24050: cytochrome B [K00412]
- PA1S_24045: cytochrome C [K00413]
- PA1S_02615: cytochrome C biogenesis protein CcsA [K08738]
- PA1S_04155: cytochrome C oxidase Cbb3 [K00404; EC 7.1.1.9]
- PA1S_16670: cytochrome C oxidase Cbb3 [K00404; EC 7.1.1.9]
- PA1S_18230: cytochrome C oxidase Cbb3 [K00404; EC 7.1.1.9]
- PA1S_18250: cytochrome C oxidase Cbb3 [K00404; EC 7.1.1.9]
- PA1S_18235: cytochrome C oxidase Cbb3 [K00405]
- PA1S_18255: cytochrome C oxidase Cbb3 [K00405]
- PA1S_18240: cytochrome oxidase [K00407]
- PA1S_18260: cytochrome oxidase [K00407]
- PA1S_18245: cytochrome C oxidase Cbb3 [K00406]
- PA1S_18265: cytochrome C oxidase Cbb3 [K00406]
- PA1S_05180: cytochrome D ubiquinol oxidase subunit I [K00425; EC 7.1.1.7]
- PA1S_05185: ubiquinol oxidase subunit II [K00426; EC 7.1.1.7]
- PA1S_04100: hypothetical protein [K12340]
- PA1S_24890: hypothetical protein [K12340]
- PA1S_26980: channel protein TolC [K12340]
- PA1S_10505: protein tyrosine phosphatase [K25307; EC 3.1.3.48]
- PA1S_07935: acyl-homoserine-lactone synthase [K13061; EC 2.3.1.184]
- PA1S_02390: RNA polymerase subunit sigma [K23514]
- PA1S_05335: RNA polymerase subunit sigma [K23514]
- PA1S_11970: RNA polymerase subunit sigma [K23514]
- PA1S_13300: RNA polymerase subunit sigma [K23514]
- PA1S_15435: RNA polymerase subunit sigma [K23514]
- PA1S_16375: RNA polymerase subunit sigma [K23514]
- PA1S_00790: iron dicitrate transport regulator FecR [K07165]
- PA1S_02385: amino acid ABC transporter substrate-binding protein [K07165]
- PA1S_05330: hypothetical protein [K07165]
- PA1S_08275: iron dicitrate transport regulator FecR [K07165]
- PA1S_11975: iron dicitrate transport regulator FecR [K07165]
- PA1S_13305: peptide ABC transporter substrate-binding protein [K07165]
- PA1S_15210: iron dicitrate transport regulator FecR [K07165]
- PA1S_15430: iron dicitrate transport regulator FecR [K07165]
- PA1S_16380: iron dicitrate transport regulator FecR [K07165]
- PA1S_19400: iron dicitrate transport regulator FecR [K07165]
- PA1S_26575: iron dicitrate transport regulator FecR [K07165]
- PA1S_11295: histidine kinase [K20973; EC 2.7.13.3]
- PA1S_17960: histidine kinase [K20974; EC 2.7.13.3]
- PA1S_15815: ATPase [K20975; EC 2.7.13.3]
- PA1S_08620: histidine kinase [K20976]
- PA1S_08615: chemotaxis protein CheY [K20977]
- PA1S_08610: anti-anti-sigma factor [K20978]
- PA1S_08590: flagellar biosynthesis protein FlgM [K02398]
